Path2Models BMID000000140941: beta-Alanine metabolism
Organism: Clostridium tetani (strain Massachusetts / E88)
7 reactions and 5 genes.
The model assigns no subsystems; reactions are grouped by the KEGG pathway of their KEGG reaction, so a group may be only a fragment of its pathway. Arrows are two-way because the pipeline did not curate directions.

- H(+) + 5'-S-methyl-5'-thioadenosine + spermine(4+) ⇌ spermidine(3+) + S-adenosylmethioninaminium in the intracellular. S-adenosylmethioninamine:spermidine 3-aminopropyltransferase (EC 2.5.1.16, 2.5.1.22), encoded by speE [CTC02249]. KEGG R02869.
- H(+) + uracil + NADPH ⇌ NADP(+) + 5,6-dihydrouracil in the intracellular. 5,6-Dihydrouracil:NADP+ oxidoreductase (EC 1.3.1.1, 1.3.1.2), encoded by MetaCyc_GJAM_741_MONOMER. KEGG R00978.
- H2O + 5,6-dihydrouracil ⇌ H(+) + N-carbamoyl-beta-alaninate in the intracellular. 5,6-Dihydrouracil amidohydrolase (EC 3.5.2.2), encoded by hydA [CTC01781] or MetaCyc_GJAM_1639_MONOMER. KEGG R02269.
- 2 H(+) + H2O + N-carbamoyl-beta-alaninate ⇌ CO(2) + beta-alanine zwitterion + NH4(+) in the intracellular. N-Carbamoyl-beta-alanine amidohydrolase (EC 3.5.1.6), no gene assigned. KEGG R00905.
- H2O + 3-ammoniopropanal + NAD(+) ⇌ 2 H(+) + NADH(2-) + beta-alanine zwitterion in the intracellular. 3-aminopropanal:NAD+ oxidoreductase (EC 1.2.1.-, 1.2.1.19, 1.2.1.3, 1.2.1.5, 1.2.1.8), encoded by CTC_RS12960 [CTC02523]. KEGG R00904.
- H2O + 4-ammoniobutanal + NAD(+) ⇌ 2 H(+) + NADH(2-) + 4-aminobutanoate in the intracellular. 4-aminobutanal:NAD+ 1-oxidoreductase (EC 1.2.1.-, 1.2.1.19, 1.2.1.3), encoded by CTC_RS12960 [CTC02523]. KEGG R02549.
- H(+) + NADH(2-) + uracil ⇌ 5,6-dihydrouracil + NAD(+) in the intracellular. 5,6-Dihydrouracil:NAD+ oxidoreductase (EC 1.3.1.1), encoded by MetaCyc_GJAM_741_MONOMER. KEGG R00977.